Cardiolipin Biosynthesis CL(i-12:0/i-14:0/a-15:0/i-13:0) (SMP0051752, PW052660)

Organism: Homo sapiens
Category: Disease

Summary:
Cardiolipin (CL) is an important component of the inner mitochondrial membrane where it constitutes about 20% of the total lipid composition. It is essential for the optimal function of numerous enzymes that are involved in mitochondrial energy metabolism. (Wikipedia) Cardiolipin biosynthesis occurs mainly in the mitochondria, but there also exists an alternative synthesis route for CDP-diacylglycerol that takes place in the endoplasmic reticulum. This second route may supplement this pathway. All membrane-localized enzymes are coloured dark green in the image. First, dihydroxyacetone phosphate (or glycerone phosphate) from glycolysis is used by the cytosolic enzyme glycerol-3-phosphate dehydrogenase [NAD(+)] to synthesize sn-glycerol 3-phosphate. Second, the mitochondrial outer membrane enzyme glycerol-3-phosphate acyltransferase esterifies an acyl-group to the sn-1 position of sn-glycerol 3-phosphate to form 1-acyl-sn-glycerol 3-phosphate (lysophosphatidic acid or LPA). Third, the enzyme 1-acyl-sn-glycerol-3-phosphate acyltransferase converts LPA into phosphatidic acid (PA or 1,2-diacyl-sn-glycerol 3-phosphate) by esterifying an acyl-group to the sn-2 position of the glycerol backbone. PA is then transferred to the inner mitochondrial membrane to continue cardiolipin synthesis. Fourth, magnesium-dependent phosphatidate cytidylyltransferase catalyzes the conversion of PA into CDP-diacylglycerol. Fifth, CDP-diacylglycerol--glycerol-3-phosphate 3-phosphatidyltransferase synthesizes phosphatidylglycerophosphate (PGP). Sixth, phosphatidylglycerophosphatase and protein-tyrosine phosphatase dephosphorylates PGP to form phosphatidylglycerol (PG). Last, cardiolipin synthase catalyzes the synthesis of cardiolipin by transferring a phosphatidyl group from a second CDP-diacylglycerol to PG. It requires a divalent metal cation cofactor. Newly synthesized cardiolipins undergo remodeling, a process carried out by the enzyme tafazzin. A mutated tafazzin gene disrupts this post-synthetic remodeling and causes Barth syndrome (BTHS), an X-linked human disease (PMID: 16973164). BTHS patients seem to lack acyl specificity and consequently, many potential cardiolipin species can exist (PMID: 16226238).

Reactions:
1. NADH + Dihydroxyacetone phosphate + Hydrogen Ion => NAD + Glycerol 3-phosphate; enzyme: Glycerol-3-phosphate dehydrogenase [NAD(+)], cytoplasmic (GPD1)
2. Isododecanoyl-CoA + Glycerol 3-phosphate => Coenzyme A + LPA(i-12:0/0:0); enzyme: Glycerol-3-phosphate acyltransferase 1, mitochondrial (GPAM)
3. LPA(i-12:0/0:0) + Isotetradecanoyl-CoA => Coenzyme A + PA(i-12:0/i-14:0); enzyme: 1-acyl-sn-glycerol-3-phosphate acyltransferase epsilon (AGPAT5)
4. PA(i-12:0/i-14:0) + Cytidine triphosphate => Pyrophosphate + CDP-DG(i-12:0/i-14:0); enzyme: Phosphatidate cytidylyltransferase 2 (CDS2); EC 2.7.7.41
5. Glycerol 3-phosphate + CDP-DG(i-12:0/i-14:0) => Cytidine monophosphate + PGP(i-12:0/i-14:0); enzyme: CDP-diacylglycerol--glycerol-3-phosphate 3-phosphatidyltransferase, mitochondrial (PGS1); EC 2.7.8.5
6. PGP(i-12:0/i-14:0) + Water => PG(i-12:0/i-14:0) + Phosphate; enzyme: Phosphatidylglycerophosphatase and protein-tyrosine phosphatase 1 (PTPMT1)
7. CDP-DG(a-15:0/i-13:0) + PG(i-12:0/i-14:0) => Cytidine monophosphate + CL(i-12:0/i-14:0/a-15:0/i-13:0); enzyme: Cardiolipin synthase (CRLS1)

Linked pathways:
Glycolysis via Dihydroxyacetone phosphate

Proteins:
Phosphatidate cytidylyltransferase 2 (CDS2, O95674); Cardiolipin synthase (CRLS1, Q9UJA2); CDP-diacylglycerol--glycerol-3-phosphate 3-phosphatidyltransferase, mitochondrial (PGS1, Q32NB8); Glycerol-3-phosphate acyltransferase 1, mitochondrial (GPAM, Q9HCL2); Glycerol-3-phosphate dehydrogenase [NAD(+)], cytoplasmic (GPD1, P21695); Phosphatidylglycerophosphatase and protein-tyrosine phosphatase 1 (PTPMT1, Q8WUK0); 1-acyl-sn-glycerol-3-phosphate acyltransferase epsilon (AGPAT5, Q9NUQ2)

Metabolites:
CDP-DG(a-15:0/i-13:0); CDP-DG(i-12:0/i-14:0); CL(i-12:0/i-14:0/a-15:0/i-13:0); Coenzyme A; Cytidine monophosphate; Cytidine triphosphate; Dihydroxyacetone phosphate; Glycerol 3-phosphate; Hydrogen Ion; Isododecanoyl-CoA; Isotetradecanoyl-CoA; LPA(i-12:0/0:0); NAD; NADH; PA(i-12:0/i-14:0); PG(i-12:0/i-14:0); PGP(i-12:0/i-14:0); Phosphate; Pyrophosphate; Water

References:
PMID 16678169, PMID 21173190, PMID 22409430, PMID 18238778, PMID 16460752, PMID 24549054, PMID 7772607, PMID 14702039, PMID 17974005